A KEGG organism pathway
Organism: Burkholderia ambifaria MC40-6 (Prokaryotes > Bacteria > Betaproteobacteria > Burkholderia)
The steps and any description are KEGG's general ones. This genome's genes are matched to them by orthology.

## Reactions
- 3-[(3aS,4S,5R,7aS)-5-Hydroxy-7a-methyl-1-oxooctahydro-1H-inden-4-yl]-3-oxopropanoyl-CoA => Acetyl-CoA + (3aS,4S,5R,7aS)-5-Hydroxy-7a-methyl-1-oxooctahydro-1H-indene-4-carboxyl-CoA. 3-[(3aS,4S,5R,7aS)-5-Hydroxy-7a-methyl-1-oxooctahydro-1H-inden-4-yl]-3-oxopropanoyl-CoA + CoA <=> (3aS,4S,5R,7aS)-5-Hydroxy-7a-methyl-1-oxooctahydro-1H-indene-4-carboxyl-CoA + Acetyl-CoA (R13479, EC 2.3.1.16). Catalysed by acetyl-CoA acyltransferase: BamMC406_1822, BamMC406_2637.
- 9-Carboxy-6-methyl-3,7-dioxononanoyl-CoA => Acetyl-CoA + 7-Carboxy-4-methyl-5-oxoheptanoyl-CoA. 9-Carboxy-6-methyl-3,7-dioxononanoyl-CoA + CoA <=> 7-Carboxy-4-methyl-5-oxoheptanoyl-CoA + Acetyl-CoA (R13483, EC 2.3.1.16). Catalysed by acetyl-CoA acyltransferase: BamMC406_1822, BamMC406_2637.
- (25R)-3-Oxocholest-4-en-26-oyl-CoA <=> (25S)-3-Oxocholest-4-en-26-oyl-CoA (R13462, EC 5.1.99.4). Catalysed by alpha-methylacyl-CoA racemase: BamMC406_5384.
- 5-Androstene-3,17-dione <=> Androstenedione (R09955, EC 5.3.3.1). Catalysed by steroid Delta-isomerase: BamMC406_5430.
- 3,24-Dioxocholest-4-en-26-oyl-CoA => Propanoyl-CoA + 3-Oxochol-4-en-24-oyl-CoA. 3,24-Dioxocholest-4-en-26-oyl-CoA + CoA <=> 3-Oxochol-4-en-24-oyl-CoA + Propanoyl-CoA (R13467, EC 2.3.1.16). Catalysed by acetyl-CoA acyltransferase: BamMC406_1822, BamMC406_2637.
- 3,22-Dioxochol-4-en-24-oyl-CoA => Acetyl-CoA + 3-Oxopregnene-20-carboxyl-CoA. 3,22-Dioxochol-4-en-24-oyl-CoA + CoA <=> 3-Oxopregnene-20-carboxyl-CoA + Acetyl-CoA (R13471, EC 2.3.1.16). Catalysed by acetyl-CoA acyltransferase: BamMC406_1822, BamMC406_2637.

## Compounds on the reference map, across all species
Pyruvate; Acetyl-CoA; Succinyl-CoA; Propanoyl-CoA; Cholesterol; Androstenedione; Propanal; Testosterone; Cholest-4-en-3-one; 5alpha-Androstane-3,17-dione; Dehydroepiandrosterone; 3,4-Dihydroxy-9,10-secoandrosta-1,3,5(10)-triene-9,17-dione; 3-Hydroxy-5,9,17-trioxo-4,5:9,10-disecoandrosta-1(10),2-dien-4-oate; 4-Hydroxy-2-oxohexanoic acid; Epiandrosterone; 2-Hydroxy-cis-hex-2,4-dienoate; 9alpha-Hydroxyandrosta-1,4-diene-3,17-dione; 3-Hydroxy-9,10-secoandrosta-1,3,5(10)-triene-9,17-dione; Androsta-1,4-diene-3,17-dione; 3-[(3aS,4S,7aS)-7a-Methyl-1,5-dioxo-octahydro-1H-inden-4-yl]propanoate; 5-Androstene-3,17-dione; 3-[(3aS,4S,7aS)-7a-Methyl-1,5-dioxo-octahydro-1H-inden-4-yl]propanoyl-CoA; (25R)-3-Oxocholest-4-en-26-oate; (25S)-3-Oxocholest-4-en-26-oyl-CoA; Delta4-Dafachronic acid; 3-Oxochol-4-en-24-oyl-CoA; 3-[(3aS,4S,5R,7aS)-5-Hydroxy-7a-methyl-1-oxooctahydro-1H-inden-4-yl]propanoyl-CoA; (2E)-3-[(3aS,4S,5R,7aS)-5-Hydroxy-7a-methyl-1-oxooctahydro-1H-inden-4-yl]prop-2-enoyl-CoA; 3-[(3aS,4S,5R,7aS)-5-Hydroxy-7a-methyl-1-oxooctahydro-1H-inden-4-yl]-3-hydroxypropanoyl-CoA; 3-[(3aS,4S,5R,7aS)-5-Hydroxy-7a-methyl-1-oxooctahydro-1H-inden-4-yl]-3-oxopropanoyl-CoA; (3aS,4S,5R,7aS)-5-Hydroxy-7a-methyl-1-oxooctahydro-1H-indene-4-carboxyl-CoA; (7aS)-7a-Methyl-1,5-dioxo-2,3,5,6,7,7a-hexahydro-1H-indene-4-carboxyl-CoA; 3-Oxocholest-4,24-dien-26-oyl-CoA; (25R)-3-Oxocholest-4-en-26-oyl-CoA; 24-Hydroxy-3-oxocholest-4-en-26-oyl-CoA; 3,24-Dioxocholest-4-en-26-oyl-CoA; 3-Oxochol-4,22-dien-24-oyl-CoA; (22S)-Hydroxy-3-oxochol-4-en-24-oyl-CoA; 3,22-Dioxochol-4-en-24-oyl-CoA; 3-Oxopregnene-20-carboxyl-CoA; 3-Oxo-4,17-pregnadiene-20-carboxyl-CoA; 17-Hydroxy-3-oxo-4-pregnene-20-carboxyl-CoA; (3R)-2-(2-carboxyethyl)-3-methyl-6-oxocyclohex-1-ene-1-carboxyl-CoA; 9-Carboxy-6-methyl-3,7-dioxononanoyl-CoA; 7-Carboxy-4-methyl-5-oxoheptanoyl-CoA; (2E)-7-Carboxy-4-methyl-5-oxohept-2-enoyl-CoA; 7-Carboxy-3-hydroxy-4-methyl-5-oxoheptanoyl-CoA; 7-Carboxy-4-methyl-3,5-dioxoheptanoyl-CoA; 5-Carboxy-2-methyl-3-oxopentanoyl-CoA

Name of this pathway: Steroid degradation - Burkholderia ambifaria MC40-6
KEGG pathway bac00984
Class: Metabolism > Xenobiotics biodegradation and metabolism

## Related pathways
- Glycolysis / Gluconeogenesis; Citrate cycle (TCA cycle); Steroid biosynthesis; Propanoate metabolism
